Cardiolipin Biosynthesis CL(14:1(9Z)/15:1(9Z)/18:1(9Z)/25:0) (PW010978)

Organism: Saccharomyces cerevisiae S288C
Source: YMDB

Reactions of these enzymes among the pathway's metabolites:
1. PA(14:1(9Z)/15:1(9Z)) + Hydrogen Ion + Cytidine triphosphate => Pyrophosphate + CDP-DG(14:1(9Z)/15:1(9Z)); enzyme: Phosphatidate cytidylyltransferase (CDS1), Phosphatidate cytidylyltransferase, mitochondrial (TAM41)
2. CDP-DG(14:1(9Z)/15:1(9Z)) + Glycerol 3-phosphate => PGP(16:0/16:0) + Hydrogen Ion + Cytidine monophosphate; enzyme: CDP-diacylglycerol--glycerol-3-phosphate 3-phosphatidyltransferase (PGS1)
3. PGP(16:0/16:0) + water => phosphate + PG(16:0/16:0); enzyme: Phosphatidylglycerophosphatase GEP4, mitochondrial (GEP4)
4. PG(16:0/16:0) + CDP-DG(18:1(9Z)/25:0) => Cytidine monophosphate + Hydrogen Ion + CL(14:1(9Z)/15:1(9Z)/18:1(9Z)/25:0); enzyme: Cardiolipin synthase (CRD1)
5. CL(14:1(9Z)/15:1(9Z)/18:1(9Z)/25:0) => 1-MLCL(0:0/16:0/16:0/16:0); enzyme: Cld1p (N1P9W4)
6. 2-MLCL(16:0/16:0/16:0/0:0) => CL(14:1(9Z)/15:1(9Z)/18:1(9Z)/25:0); enzyme: Taz1p (N1NWI7)

Proteins:
Probable 1-acyl-sn-glycerol-3-phosphate acyltransferase (SLC1, YDL052C, P33333); Glycerol-3-phosphate O-acyltransferase 1 (GPT1, YBL011W, P32784); Glycerol-3-phosphate O-acyltransferase 2 (GPT2, YKR067W, P36148); Lysophospholipid acyltransferase (ALE1, YOR175C, Q08548); CDP-diacylglycerol--glycerol-3-phosphate 3-phosphatidyltransferase (PGS1, YCL004W, P25578); Phosphatidate cytidylyltransferase (CDS1, YBR029C, P38221); Cardiolipin synthase (CRD1, YDL142C, Q07560); Lipase 5 (TGL5, YOR081C, Q12043); Lipase 4 (TGL4, YKR089C, P36165); Phosphatidylglycerophosphatase GEP4, mitochondrial (GEP4, YHR100C, P38812); Taz1p (N1NWI7); Cld1p (N1P9W4); Mitochondrial distribution and morphology protein 35 (MDM35, YKL053C-A, O60200); Mitochondrial distribution and morphology protein 10 (MDM10, YAL010C, P18409); Maintenance of mitochondrial morphology protein 1 (MMM1, YLL006W, P41800); Mitochondrial distribution and morphology protein 34 (MDM34, YGL219C, P53083); Phosphatidate cytidylyltransferase, mitochondrial (TAM41, YGR046W, P53230); Protein UPS1, mitochondrial (UPS1, YLR193C, Q05776); Lysophosphatidic acid:oleoyl-CoA acyltransferase 1 (LOA1, YPR139C, Q06508); Mitochondrial distribution and morphology protein 12 (MDM12, YOL009C, Q92328)

Metabolites:
Coenzyme A; Glycerol 3-phosphate; Pyrophosphate; LPA(16:0/0:0); Cytidine triphosphate; Palmityl-CoA; Dihydroxyacetone phosphate; Cytidine monophosphate; NADPH; NADP; hexadec-2-enoyl-CoA; palmitoyl-CoA; hydron; water; phosphate; PA(16:0/16:1(9Z)); CL(14:1(9Z)/15:1(9Z)/18:1(9Z)/25:0); 1-MLCL(0:0/16:0/16:0/16:0); 2-MLCL(16:0/16:0/16:0/0:0); CDP-DG(14:1(9Z)/15:1(9Z)); CDP-DG(18:1(9Z)/25:0); PA(14:1(9Z)/15:1(9Z)); PGP(16:0/16:0); PG(16:0/16:0); Glycerone phosphate